AGORA2 Klebsiella pneumoniae subsp pneumoniae KPNIH11: Transport, periplasmatic (part 2 of 3)
Organism: Klebsiella pneumoniae subsp pneumoniae KPNIH11
492 reactions.
Reactions are grouped by the subsystem they have in other AGORA2 strains.

reaction | equation | compartment | EC | gene rule | PMID
formaldehyde diffusion extracellular to periplasm | formaldehyde [extracellular] <-> formaldehyde [periplasm] | several | - | - | -
Free Diffusion, periplasmatic | formaldehyde [periplasm] <-> formaldehyde [cytoplasm] | several | - | - | -
5-Fluorocytosine diffusion extracellular to periplasm | 5-Fluorocytosine [extracellular] <-> 5-Fluorocytosine [periplasm] | several | - | - | -
5-fluorocytosine transport via Faciliated Diffusion, periplasmatic | 5-Fluorocytosine [periplasm] <-> 5-Fluorocytosine [cytoplasm] | several | - | - | -
Fe2+ diffusion extracellular to periplasm | Fe2+ [extracellular] <-> Fe2+ [periplasm] | several | - | - | -
iron (II) transport via ABC system, periplasmatic | ATP [cytoplasm] + Fe2+ [periplasm] + Water [cytoplasm] -> ADP [cytoplasm] + Fe2+ [cytoplasm] + proton [cytoplasm] + hydrogenphosphate [cytoplasm] | several | - | - | -
Fe3+ diffusion extracellular to periplasm | Fe3+ [extracellular] <-> Fe3+ [periplasm] | several | - | - | -
iron (III) transport via ABC system, periplasmatic | ATP [cytoplasm] + Fe3+ [periplasm] + Water [cytoplasm] -> ADP [cytoplasm] + Fe3+ [cytoplasm] + proton [cytoplasm] + hydrogenphosphate [cytoplasm] | several | 3.6.3.30 | - | -
iron III transport, periplasmatic | Fe3+ [periplasm] -> Fe3+ [cytoplasm] | several | - | - | -
Ferrichrome diffusion extracellular to periplasm | Ferrichrome [extracellular] <-> Ferrichrome [periplasm] | several | - | - | -
Ferrichrome transport via ABC module, periplasmatic | ATP [cytoplasm] + Ferrichrome [periplasm] + Water [cytoplasm] -> ADP [cytoplasm] + Ferrichrome [cytoplasm] + proton [cytoplasm] + hydrogenphosphate [cytoplasm] | several | 3.6.3.34 | - | -
Formate diffusion extracellular to periplasm | Formate [extracellular] <-> Formate [periplasm] | several | - | - | -
formate transport in via proton symport, periplasmatic | Formate [periplasm] + proton [periplasm] <-> Formate [cytoplasm] + proton [cytoplasm] | several | - | - | -
D-Fructose diffusion extracellular to periplasm | D-Fructose [extracellular] <-> D-Fructose [periplasm] | several | - | - | -
D-fructose transport via PEP:Pyr PTS, periplasmatic | D-Fructose [periplasm] + Phosphoenolpyruvate [cytoplasm] -> D-Fructose 1-phosphate [cytoplasm] + Pyruvate [cytoplasm] | several | - | - | -
Transport of D-Fructose via Uniport, periplasmatic | D-Fructose [periplasm] <-> D-Fructose [cytoplasm] | several | - | - | -
L-Fucose 1-phosphate diffusion extracellular to periplasm | L-Fucose 1-phosphate [extracellular] <-> L-Fucose 1-phosphate [periplasm] | several | - | - | -
Fucose 1-phosphate transport via phosphate antiport, periplasmatic | L-Fucose 1-phosphate [periplasm] + 2 hydrogenphosphate [cytoplasm] <-> L-Fucose 1-phosphate [cytoplasm] + 2 hydrogenphosphate [periplasm] | several | - | - | -
L-fucose diffusion extracellular to periplasm | L-fucose [extracellular] <-> L-fucose [periplasm] | several | - | - | -
L-fucose transport via proton symport (2 per proton), periplasmatic | 2 L-fucose [periplasm] + proton [periplasm] <-> 2 L-fucose [cytoplasm] + proton [cytoplasm] | several | - | - | -
Fumarate diffusion extracellular to periplasm | Fumarate [extracellular] <-> Fumarate [periplasm] | several | - | - | -
Fumarate transport via proton symport (2 H), periplasmatic | Fumarate [periplasm] + 2 proton [periplasm] -> Fumarate [cytoplasm] + 2 proton [cytoplasm] | several | - | - | -
Fumarate transport via diffusion, periplasmatic | Fumarate [cytoplasm] <-> Fumarate [periplasm] | several | - | - | -
D-Glucose 6-phosphate diffusion extracellular to periplasm | D-Glucose 6-phosphate [extracellular] <-> D-Glucose 6-phosphate [periplasm] | several | - | - | -
Glucose-6-phosphate transport via phosphate antiport, periplasmatic | D-Glucose 6-phosphate [periplasm] + 2 hydrogenphosphate [cytoplasm] -> D-Glucose 6-phosphate [cytoplasm] + 2 hydrogenphosphate [periplasm] | several | - | - | -
D-Galactonate diffusion extracellular to periplasm | D-Galactonate [extracellular] <-> D-Galactonate [periplasm] | several | - | - | -
D-galactonate transport via proton symport, reversible, periplasmatic | D-Galactonate [periplasm] + proton [periplasm] <-> D-Galactonate [cytoplasm] + proton [cytoplasm] | several | - | - | -
D-Galactarate diffusion extracellular to periplasm | D-Galactarate [extracellular] <-> D-Galactarate [periplasm] | several | - | - | -
galactarate transport in via proton symport, periplasmatic | D-Galactarate [periplasm] + proton [periplasm] <-> D-Galactarate [cytoplasm] + proton [cytoplasm] | several | - | - | -
galactitol diffusion extracellular to periplasm | galactitol [extracellular] <-> galactitol [periplasm] | several | - | - | -
Galactitol transport via PEP:Pyr PTS, periplasmatic | galactitol [periplasm] + Phosphoenolpyruvate [cytoplasm] -> Galactitol 1-phosphate [cytoplasm] + Pyruvate [cytoplasm] | several | - | - | -
galacturonate transport in via proton symport, periplasmatic | D-Galacturonate [cytoplasm] + proton [cytoplasm] <-> D-Galacturonate [periplasm] + proton [periplasm] | several | - | - | -
D-Galacturonate diffusion extracellular to periplasm | D-Galacturonate [extracellular] <-> D-Galacturonate [periplasm] | several | - | - | -
D-Galactose diffusion extracellular to periplasm | D-Galactose [extracellular] <-> D-Galactose [periplasm] | several | - | - | -
D-galactose transport via ABC system, periplasmatic | ATP [cytoplasm] + D-Galactose [periplasm] + Water [cytoplasm] -> ADP [cytoplasm] + D-Galactose [cytoplasm] + proton [cytoplasm] + hydrogenphosphate [cytoplasm] | several | 3.6.3.17 | - | -
Galactose Transport (Uniport), periplasmatic | D-Galactose [periplasm] <-> D-Galactose [cytoplasm] | several | - | - | -
D-Galactose Transport via Proton Symport, periplasmatic | D-Galactose [periplasm] + 2 proton [periplasm] -> D-Galactose [cytoplasm] + 2 proton [cytoplasm] | several | - | - | -
D-Glucosamine diffusion extracellular to periplasm | D-Glucosamine [extracellular] <-> D-Glucosamine [periplasm] | several | - | - | -
D-glucosamine transport via PEP:Pyr PTS, periplasmatic | D-Glucosamine [periplasm] + Phosphoenolpyruvate [cytoplasm] -> D-Glucosamine 6-phosphate [cytoplasm] + Pyruvate [cytoplasm] | several | - | - | -
Glycocholate diffusion extracellular to periplasm | glycocholate [extracellular] <-> glycocholate [periplasm] | several | - | - | -
D-gluconate diffusion extracellular to periplasm | D-gluconate [extracellular] <-> D-gluconate [periplasm] | several | - | - | -
D-gluconate transport via proton symport, reversible, periplasmatic | D-gluconate [periplasm] + proton [periplasm] <-> D-gluconate [cytoplasm] + proton [cytoplasm] | several | - | - | -
D-glucarate(2-) diffusion extracellular to periplasm | D-glucarate(2-) [extracellular] <-> D-glucarate(2-) [periplasm] | several | - | - | -
glucarate transport in via proton symport, periplasmatic | D-glucarate(2-) [periplasm] + proton [periplasm] <-> D-glucarate(2-) [cytoplasm] + proton [cytoplasm] | several | - | - | -
D-glucuronate diffusion extracellular to periplasm | D-glucuronate [extracellular] <-> D-glucuronate [periplasm] | several | - | - | -
glucuronate transport in via proton symport, periplasmatic | D-glucuronate [periplasm] + proton [periplasm] <-> D-glucuronate [cytoplasm] + proton [cytoplasm] | several | - | - | -
D-glucose diffusion extracellular to periplasm | D-glucose [extracellular] <-> D-glucose [periplasm] | several | - | - | -
D-glucose transport via ABC system, periplasmatic | ATP [cytoplasm] + D-glucose [periplasm] + Water [cytoplasm] -> ADP [cytoplasm] + D-glucose [cytoplasm] + proton [cytoplasm] + hydrogenphosphate [cytoplasm] | several | 3.6.3.17 | - | -
D-glucose transport via PEP:Pyr PTS, periplasmatic | D-glucose [periplasm] + Phosphoenolpyruvate [cytoplasm] -> D-Glucose 6-phosphate [cytoplasm] + Pyruvate [cytoplasm] | several | - | - | -
D-glucose transport in via proton symport, periplasmatic | D-glucose [periplasm] + proton [periplasm] -> D-glucose [cytoplasm] + proton [cytoplasm] | several | - | - | -
L-glutamine diffusion extracellular to periplasm | L-glutamine [extracellular] <-> L-glutamine [periplasm] | several | - | - | -
L-glutamine transport via ABC system, periplasmatic | ATP [cytoplasm] + L-glutamine [periplasm] + Water [cytoplasm] -> ADP [cytoplasm] + L-glutamine [cytoplasm] + proton [cytoplasm] + hydrogenphosphate [cytoplasm] | several | 3.6.3.21 | - | -
L-glutamate diffusion extracellular to periplasm | L-glutamate [extracellular] <-> L-glutamate [periplasm] | several | - | - | -
L-glutamate transport via ABC system, periplasmatic | ATP [cytoplasm] + L-glutamate [periplasm] + Water [cytoplasm] -> ADP [cytoplasm] + L-glutamate [cytoplasm] + proton [cytoplasm] + hydrogenphosphate [cytoplasm] | several | 3.6.3.21 | - | -
L-glutamate transport via proton symport, reversible, periplasmatic | L-glutamate [periplasm] + proton [periplasm] <-> L-glutamate [cytoplasm] + proton [cytoplasm] | several | - | - | -
Major Facilitator (Mfs) Tcdb:2.A.18.6.3, periplasmatic | L-glutamate [periplasm] + Sodium [periplasm] -> L-glutamate [cytoplasm] + Sodium [cytoplasm] | several | - | - | -
Glycyl-L-asparagine diffusion extracellular to periplasm | Glycyl-L-asparagine [extracellular] <-> Glycyl-L-asparagine [periplasm] | several | - | - | -
Glycyl-L-asparagine transport via ABC system, periplasmatic | ATP [cytoplasm] + Glycyl-L-asparagine [periplasm] + Water [cytoplasm] -> ADP [cytoplasm] + Glycyl-L-asparagine [cytoplasm] + proton [cytoplasm] + hydrogenphosphate [cytoplasm] | several | - | - | -
Glycyl-L-aspartate diffusion extracellular to periplasm | Glycyl-L-aspartate [extracellular] <-> Glycyl-L-aspartate [periplasm] | several | - | - | -
Glycyl-L-aspartate transport via ABC system, periplasmatic | ATP [cytoplasm] + Glycyl-L-aspartate [periplasm] + Water [cytoplasm] -> ADP [cytoplasm] + Glycyl-L-aspartate [cytoplasm] + proton [cytoplasm] + hydrogenphosphate [cytoplasm] | several | - | - | -
glycine betaine diffusion extracellular to periplasm | glycine betaine [extracellular] <-> glycine betaine [periplasm] | several | - | - | -
Glycine betaine transport via ABC system, periplasmatic | ATP [cytoplasm] + glycine betaine [periplasm] + Water [cytoplasm] -> ADP [cytoplasm] + glycine betaine [cytoplasm] + proton [cytoplasm] + hydrogenphosphate [cytoplasm] | several | - | - | -
Glycine betaine transport via proton symport, reversible, periplasmatic | glycine betaine [periplasm] + proton [periplasm] <-> glycine betaine [cytoplasm] + proton [cytoplasm] | several | - | - | -
Glycerol 3-phosphate diffusion extracellular to periplasm | Glycerol 3-phosphate [extracellular] <-> Glycerol 3-phosphate [periplasm] | several | - | - | -
sn-Glycerol 3-phosphate transport via ABC system, periplasmatic | ATP [cytoplasm] + Glycerol 3-phosphate [periplasm] + Water [cytoplasm] -> ADP [cytoplasm] + Glycerol 3-phosphate [cytoplasm] + proton [cytoplasm] + hydrogenphosphate [cytoplasm] | several | 3.6.3.20 | - | -
glycerol-3-phosphate transport in via proton symport irreversible, periplasmatic | Glycerol 3-phosphate [periplasm] + proton [periplasm] -> Glycerol 3-phosphate [cytoplasm] + proton [cytoplasm] | several | - | - | -
Gly-Cys diffusion extracellular to periplasm | Gly-Cys [extracellular] <-> Gly-Cys [periplasm] | several | - | - | -
Gly-Cys ABC transporter, periplasmatic | ATP [cytoplasm] + Gly-Cys [periplasm] + Water [cytoplasm] -> ADP [cytoplasm] + Gly-Cys [cytoplasm] + proton [cytoplasm] + hydrogenphosphate [cytoplasm] | several | - | - | -
Glycerol diffusion extracellular to periplasm | Glycerol [extracellular] <-> Glycerol [periplasm] | several | - | - | -
Glycerol Transport via Channel, periplasmatic | Glycerol [cytoplasm] <-> Glycerol [periplasm] | several | - | - | -
Glycyl-L-glutamine diffusion extracellular to periplasm | Glycyl-L-glutamine [extracellular] <-> Glycyl-L-glutamine [periplasm] | several | - | - | -
Glycyl-L-glutamine transport via ABC system, periplasmatic | ATP [cytoplasm] + Glycyl-L-glutamine [periplasm] + Water [cytoplasm] -> ADP [cytoplasm] + Glycyl-L-glutamine [cytoplasm] + proton [cytoplasm] + hydrogenphosphate [cytoplasm] | several | - | - | -
Glycyl-L-glutamate diffusion extracellular to periplasm | Glycyl-L-glutamate [extracellular] <-> Glycyl-L-glutamate [periplasm] | several | - | - | -
Glycyl-L-glutamate transport via ABC system, periplasmatic | ATP [cytoplasm] + Glycyl-L-glutamate [periplasm] + Water [cytoplasm] -> ADP [cytoplasm] + Glycyl-L-glutamate [cytoplasm] + proton [cytoplasm] + hydrogenphosphate [cytoplasm] | several | - | - | -
Glycylleucine diffusion extracellular to periplasm | Glycylleucine [extracellular] <-> Glycylleucine [periplasm] | several | - | - | -
Transport of Glycylleucine by the Apical Pept1 Amino Acid Transporters, periplasmatic | Glycylleucine [periplasm] + proton [periplasm] -> Glycylleucine [cytoplasm] + proton [cytoplasm] | several | - | - | -
Glycyl-L-methionine diffusion extracellular to periplasm | Glycyl-L-methionine [extracellular] <-> Glycyl-L-methionine [periplasm] | several | - | - | -
Glycyl-L-methionine transport via ABC system, periplasmatic | ATP [cytoplasm] + Glycyl-L-methionine [periplasm] + Water [cytoplasm] -> ADP [cytoplasm] + Glycyl-L-methionine [cytoplasm] + proton [cytoplasm] + hydrogenphosphate [cytoplasm] | several | - | - | -
Glycylphenylalanine diffusion extracellular to periplasm | Glycylphenylalanine [extracellular] <-> Glycylphenylalanine [periplasm] | several | - | - | -
Glycyl-L-phenylalanine transport via ABC system, periplasmatic | ATP [cytoplasm] + Glycylphenylalanine [periplasm] + Water [cytoplasm] -> ADP [cytoplasm] + Glycylphenylalanine [cytoplasm] + proton [cytoplasm] + hydrogenphosphate [cytoplasm] | several | - | - | -
Glycylproline diffusion extracellular to periplasm | Glycylproline [extracellular] <-> Glycylproline [periplasm] | several | - | - | -
Glycyl-L-proline transport via ABC system, periplasmatic | ATP [cytoplasm] + Glycylproline [periplasm] + Water [cytoplasm] -> ADP [cytoplasm] + Glycylproline [cytoplasm] + proton [cytoplasm] + hydrogenphosphate [cytoplasm] | several | - | - | -
Glycyl-L-tyrosine diffusion extracellular to periplasm | Glycyl-L-tyrosine [extracellular] <-> Glycyl-L-tyrosine [periplasm] | several | - | - | -
Glycyl-L-tyrosine transport via ABC system, periplasmatic | ATP [cytoplasm] + Glycyl-L-tyrosine [periplasm] + Water [cytoplasm] -> ADP [cytoplasm] + Glycyl-L-tyrosine [cytoplasm] + proton [cytoplasm] + hydrogenphosphate [cytoplasm] | several | - | - | -
Glycine diffusion extracellular to periplasm | Glycine [extracellular] <-> Glycine [periplasm] | several | - | - | -
Glycine Reversible Transport via Proton Symport, periplasmatic | Glycine [periplasm] + proton [periplasm] <-> Glycine [cytoplasm] + proton [cytoplasm] | several | - | - | -
Guanosine diffusion extracellular to periplasm | Guanosine [extracellular] <-> Guanosine [periplasm] | several | - | - | -
Guanosine Transport in via Proton Symport Reversible, periplasmatic | Guanosine [periplasm] + proton [periplasm] <-> Guanosine [cytoplasm] + proton [cytoplasm] | several | - | - | -
Water diffusion extracellular to periplasm | Water [extracellular] <-> Water [periplasm] | several | - | - | -
H2O Transport via Diffusion, periplasmatic | Water [periplasm] <-> Water [cytoplasm] | several | - | - | -
hydrogen transport, periplasmatic | Hydrogen [cytoplasm] <-> Hydrogen [periplasm] | several | - | - | -
Hydrogen diffusion extracellular to periplasm | Hydrogen [extracellular] <-> Hydrogen [periplasm] | several | - | - | -
Hexadecanoate (n-C16:0) diffusion extracellular to periplasm | Hexadecanoate (n-C16:0) [extracellular] <-> Hexadecanoate (n-C16:0) [periplasm] | several | - | - | -
Hexadecanoate transport via proton symport, periplasmatic | proton [periplasm] + Hexadecanoate (n-C16:0) [periplasm] -> proton [cytoplasm] + Hexadecanoate (n-C16:0) [cytoplasm] | several | - | - | -
hexanesulfonate diffusion extracellular to periplasm | hexanesulfonate [extracellular] <-> hexanesulfonate [periplasm] | several | - | - | -
hexanesulfonate transport via ABC system, periplasmatic | ATP [cytoplasm] + Water [cytoplasm] + hexanesulfonate [periplasm] -> ADP [cytoplasm] + proton [cytoplasm] + hexanesulfonate [cytoplasm] + hydrogenphosphate [cytoplasm] | several | - | - | -
Mercury (Hg+2) ABC transporter, periplasmatic | ATP [cytoplasm] + Water [cytoplasm] + Hg2+ [cytoplasm] -> ADP [cytoplasm] + proton [cytoplasm] + Hg2+ [periplasm] + hydrogenphosphate [cytoplasm] | several | - | - | -
Hg2+ diffusion extracellular to periplasm | Hg2+ [extracellular] <-> Hg2+ [periplasm] | several | - | - | -
L-histidine diffusion extracellular to periplasm | L-histidine [extracellular] <-> L-histidine [periplasm] | several | - | - | -
Transport of L-Histidine by Y+ Transporter, periplasmatic | L-histidine [cytoplasm] <-> L-histidine [periplasm] | several | - | - | -
L-histidine transport via ABC system, periplasmatic | ATP [cytoplasm] + Water [cytoplasm] + L-histidine [periplasm] -> ADP [cytoplasm] + proton [cytoplasm] + L-histidine [cytoplasm] + hydrogenphosphate [cytoplasm] | several | 3.6.3.21 | - | -
L histidine transport in via proton symport, periplasmatic | proton [periplasm] + L-histidine [periplasm] -> proton [cytoplasm] + L-histidine [cytoplasm] | several | - | - | -
Hypoxanthine diffusion extracellular to periplasm | Hypoxanthine [extracellular] <-> Hypoxanthine [periplasm] | several | - | - | -
Hypoxanthine transport irreversible, periplasmatic | Hypoxanthine [periplasm] -> Hypoxanthine [cytoplasm] | several | - | - | -
proton diffusion extracellular to periplasm | proton [extracellular] <-> proton [periplasm] | several | - | - | -
L-isoleucine diffusion extracellular to periplasm | L-isoleucine [extracellular] <-> L-isoleucine [periplasm] | several | - | - | -
L-isoleucine transport via ABC system, periplasmatic | ATP [cytoplasm] + Water [cytoplasm] + L-isoleucine [periplasm] -> ADP [cytoplasm] + proton [cytoplasm] + L-isoleucine [cytoplasm] + hydrogenphosphate [cytoplasm] | several | - | - | -
L-isoleucine reversible transport via proton symport, periplasmatic | proton [periplasm] + L-isoleucine [periplasm] <-> proton [cytoplasm] + L-isoleucine [cytoplasm] | several | - | - | -
Transport of L-Isoleucine  via Sodium Symport, periplasmatic | L-isoleucine [periplasm] + Sodium [periplasm] -> L-isoleucine [cytoplasm] + Sodium [cytoplasm] | several | - | - | -
myo-inositol diffusion extracellular to periplasm | myo-inositol [extracellular] <-> myo-inositol [periplasm] | several | - | - | -
Transport of Inositol via Proton Symport, periplasmatic | proton [periplasm] + myo-inositol [periplasm] <-> proton [cytoplasm] + myo-inositol [cytoplasm] | several | - | - | -
Inosine diffusion extracellular to periplasm | Inosine [extracellular] <-> Inosine [periplasm] | several | - | - | -
Inosine Transport in via Proton Symport, Reversible, periplasmatic | proton [periplasm] + Inosine [periplasm] <-> proton [cytoplasm] + Inosine [cytoplasm] | several | - | - | -
Isethionic acid diffusion extracellular to periplasm | Isethionic acid [extracellular] <-> Isethionic acid [periplasm] | several | - | - | -
isethionate transport via ABC system, periplasmatic | ATP [cytoplasm] + Water [cytoplasm] + Isethionic acid [periplasm] -> ADP [cytoplasm] + proton [cytoplasm] + Isethionic acid [cytoplasm] + hydrogenphosphate [cytoplasm] | several | - | - | -
Isoniazid diffusion extracellular to periplasm | Isoniazid [extracellular] <-> Isoniazid [periplasm] | several | - | - | -
Isoniazid permease, periplasmatic | Isoniazid [periplasm] <-> Isoniazid [cytoplasm] | several | - | - | -
Kestopentaose (4 fru, 1 glc inulin-type fructo-oligosaccharide) diffusion extracellular to periplasm | Kestopentaose (4 fru, 1 glc inulin-type fructo-oligosaccharide) [extracellular] <-> Kestopentaose (4 fru, 1 glc inulin-type fructo-oligosaccharide) [periplasm] | several | - | - | -
Kestotetraose (3 fru, 1 glc inulin-type fructo-oligosaccharide) diffusion extracellular to periplasm | Kestotetraose (3 fru, 1 glc inulin-type fructo-oligosaccharide) [extracellular] <-> Kestotetraose (3 fru, 1 glc inulin-type fructo-oligosaccharide) [periplasm] | several | - | - | -
Kestose (2 fru, 1 glc inulin-type fructo-oligosaccharide) diffusion extracellular to periplasm | Kestose (2 fru, 1 glc inulin-type fructo-oligosaccharide) [extracellular] <-> Kestose (2 fru, 1 glc inulin-type fructo-oligosaccharide) [periplasm] | several | - | - | -
potassium diffusion extracellular to periplasm | potassium [extracellular] <-> potassium [periplasm] | several | - | - | -
potassium transport via uniport reversible (facilitated diffusion), periplasmatic | potassium [periplasm] <-> potassium [cytoplasm] | several | - | - | -
potassium proton antiporter irreversible, periplasmatic | proton [periplasm] + potassium [cytoplasm] -> proton [cytoplasm] + potassium [periplasm] | several | - | - | -
Lactulose diffusion extracellular to periplasm | Lactulose [extracellular] <-> Lactulose [periplasm] | several | - | - | -
Lactulose transport via proton symport, periplasmatic | proton [periplasm] + Lactulose [periplasm] <-> proton [cytoplasm] + Lactulose [cytoplasm] | several | - | - | -
D-lactate diffusion extracellular to periplasm | D-lactate [extracellular] <-> D-lactate [periplasm] | several | - | - | -
D-Lactate Transport via Proton Symport, periplasmatic | proton [periplasm] + D-lactate [periplasm] <-> proton [cytoplasm] + D-lactate [cytoplasm] | several | - | - | -
L-lactate diffusion extracellular to periplasm | L-lactate [extracellular] <-> L-lactate [periplasm] | several | - | - | -
L-Lactate Reversible Transport via Proton Symport, periplasmatic | proton [periplasm] + L-lactate [periplasm] <-> proton [cytoplasm] + L-lactate [cytoplasm] | several | - | - | -
Lactose diffusion extracellular to periplasm | Lactose [extracellular] <-> Lactose [periplasm] | several | - | - | -
lactose transport via ABC system (import), periplasmatic | ATP [cytoplasm] + Water [cytoplasm] + Lactose [periplasm] -> ADP [cytoplasm] + proton [cytoplasm] + Lactose [cytoplasm] + hydrogenphosphate [cytoplasm] | several | - | - | -
Lactose transport via proton symport, periplasmatic | proton [periplasm] + Lactose [periplasm] <-> proton [cytoplasm] + Lactose [cytoplasm] | several | - | - | -
L-cysteate(1-) diffusion extracellular to periplasm | L-cysteate(1-) [extracellular] <-> L-cysteate(1-) [periplasm] | several | - | - | -
L-cysteate transport via ABC system, periplasmatic | L-cysteate(1-) [periplasm] + ATP [cytoplasm] + Water [cytoplasm] -> L-cysteate(1-) [cytoplasm] + ADP [cytoplasm] + proton [cytoplasm] + hydrogenphosphate [cytoplasm] | several | - | - | -
L-leucine diffusion extracellular to periplasm | L-leucine [extracellular] <-> L-leucine [periplasm] | several | - | - | -
L-leucine transport via ABC system, periplasmatic | ATP [cytoplasm] + Water [cytoplasm] + L-leucine [periplasm] -> ADP [cytoplasm] + proton [cytoplasm] + L-leucine [cytoplasm] + hydrogenphosphate [cytoplasm] | several | - | - | -
L-leucine reversible transport via proton symport, periplasmatic | proton [periplasm] + L-leucine [periplasm] <-> proton [cytoplasm] + L-leucine [cytoplasm] | several | - | - | -
Transport of L-Leucine via Sodium Symport, periplasmatic | L-leucine [periplasm] + Sodium [periplasm] -> L-leucine [cytoplasm] + Sodium [cytoplasm] | several | - | - | -
Glycodeoxycholic Acid diffusion extracellular to periplasm | Glycodeoxycholic Acid [extracellular] <-> Glycodeoxycholic Acid [periplasm] | several | - | - | -
Maltohexaose diffusion extracellular to periplasm | Maltohexaose [extracellular] <-> Maltohexaose [periplasm] | several | - | - | -
maltohexaose transport via ABC system, periplasmatic | ATP [cytoplasm] + Water [cytoplasm] + Maltohexaose [periplasm] -> ADP [cytoplasm] + proton [cytoplasm] + Maltohexaose [cytoplasm] + hydrogenphosphate [cytoplasm] | several | - | - | -
maltotriose diffusion extracellular to periplasm | maltotriose [extracellular] <-> maltotriose [periplasm] | several | - | - | -
Maltotriose transport via ABC system, periplasmatic | ATP [cytoplasm] + Water [cytoplasm] + maltotriose [periplasm] -> ADP [cytoplasm] + proton [cytoplasm] + maltotriose [cytoplasm] + hydrogenphosphate [cytoplasm] | several | 3.6.3 | - | -
Maltose diffusion extracellular to periplasm | Maltose [extracellular] <-> Maltose [periplasm] | several | - | - | -
maltose transport via ABC system, periplasmatic | ATP [cytoplasm] + Water [cytoplasm] + Maltose [periplasm] -> ADP [cytoplasm] + proton [cytoplasm] + Maltose [cytoplasm] + hydrogenphosphate [cytoplasm] | several | 3.6.3.19 | - | -
maltose transport via PEP:Pyr PTS, periplasmatic | Maltose [periplasm] + Phosphoenolpyruvate [cytoplasm] -> Maltose 6-phosphate [cytoplasm] + Pyruvate [cytoplasm] | several | - | - | -
(S)-malate(2-) diffusion extracellular to periplasm | L-malate [extracellular] <-> L-malate [periplasm] | several | - | - | -
na1[c]/malate symporter, periplasmatic | L-malate [periplasm] + Sodium [periplasm] <-> L-malate [cytoplasm] + Sodium [cytoplasm] | several | - | - | -
L-malate reversible transport via proton symport, periplasmatic | proton [periplasm] + L-malate [periplasm] <-> proton [cytoplasm] + L-malate [cytoplasm] | several | - | - | -
Malate transport via proton symport (2 H), periplasmatic | 2 proton [periplasm] + L-malate [periplasm] -> 2 proton [cytoplasm] + L-malate [cytoplasm] | several | - | - | -
D-Mannose 6-phosphate diffusion extracellular to periplasm | D-Mannose 6-phosphate [extracellular] <-> D-Mannose 6-phosphate [periplasm] | several | - | - | -
Mannose-6-phosphate transport via phosphate antiport, periplasmatic | D-Mannose 6-phosphate [periplasm] + 2 hydrogenphosphate [cytoplasm] -> D-Mannose 6-phosphate [cytoplasm] + 2 hydrogenphosphate [periplasm] | several | - | - | -
mannotriose (beta-1,4) diffusion extracellular to periplasm | mannotriose (beta-1,4) [extracellular] <-> mannotriose (beta-1,4) [periplasm] | several | - | - | -
mannotriose transport via ABC transporter, periplasmatic | ATP [cytoplasm] + Water [cytoplasm] + mannotriose (beta-1,4) [periplasm] -> ADP [cytoplasm] + proton [cytoplasm] + mannotriose (beta-1,4) [cytoplasm] + hydrogenphosphate [cytoplasm] | several | - | - | -
D-Mannose diffusion extracellular to periplasm | D-Mannose [extracellular] <-> D-Mannose [periplasm] | several | - | - | -
mannose transport via ABC transporter, periplasmatic | ATP [cytoplasm] + Water [cytoplasm] + D-Mannose [periplasm] -> ADP [cytoplasm] + proton [cytoplasm] + D-Mannose [cytoplasm] + hydrogenphosphate [cytoplasm] | several | - | - | -
D-mannose transport via PEP:Pyr PTS, periplasmatic | D-Mannose [periplasm] + Phosphoenolpyruvate [cytoplasm] -> D-Mannose 6-phosphate [cytoplasm] + Pyruvate [cytoplasm] | several | - | - | -
Melibiose diffusion extracellular to periplasm | Melibiose [extracellular] <-> Melibiose [periplasm] | several | - | - | -
melibiose transport via ABC system (import), periplasmatic | ATP [cytoplasm] + Water [cytoplasm] + Melibiose [periplasm] -> ADP [cytoplasm] + proton [cytoplasm] + Melibiose [cytoplasm] + hydrogenphosphate [cytoplasm] | several | - | - | -
Melibiose transport in via symport, reversible, periplasmatic | proton [periplasm] + Melibiose [periplasm] <-> proton [cytoplasm] + Melibiose [cytoplasm] | several | - | - | -